Cardiolipin Biosynthesis CL(i-13:0/a-15:0/i-12:0/i-21:0) (SMP0055709, PW056626)

Organism: Homo sapiens
Category: Disease

Summary
Cardiolipin (CL) is an important component of the inner mitochondrial membrane where it constitutes about 20% of the total lipid composition. It is essential for the optimal function of numerous enzymes that are involved in mitochondrial energy metabolism. (Wikipedia) Cardiolipin biosynthesis occurs mainly in the mitochondria, but there also exists an alternative synthesis route for CDP-diacylglycerol that takes place in the endoplasmic reticulum. This second route may supplement this pathway. All membrane-localized enzymes are coloured dark green in the image. First, dihydroxyacetone phosphate (or glycerone phosphate) from glycolysis is used by the cytosolic enzyme glycerol-3-phosphate dehydrogenase [NAD(+)] to synthesize sn-glycerol 3-phosphate. Second, the mitochondrial outer membrane enzyme glycerol-3-phosphate acyltransferase esterifies an acyl-group to the sn-1 position of sn-glycerol 3-phosphate to form 1-acyl-sn-glycerol 3-phosphate (lysophosphatidic acid or LPA). Third, the enzyme 1-acyl-sn-glycerol-3-phosphate acyltransferase converts LPA into phosphatidic acid (PA or 1,2-diacyl-sn-glycerol 3-phosphate) by esterifying an acyl-group to the sn-2 position of the glycerol backbone. PA is then transferred to the inner mitochondrial membrane to continue cardiolipin synthesis. Fourth, magnesium-dependent phosphatidate cytidylyltransferase catalyzes the conversion of PA into CDP-diacylglycerol. Fifth, CDP-diacylglycerol--glycerol-3-phosphate 3-phosphatidyltransferase synthesizes phosphatidylglycerophosphate (PGP). Sixth, phosphatidylglycerophosphatase and protein-tyrosine phosphatase dephosphorylates PGP to form phosphatidylglycerol (PG). Last, cardiolipin synthase catalyzes the synthesis of cardiolipin by transferring a phosphatidyl group from a second CDP-diacylglycerol to PG. It requires a divalent metal cation cofactor. Newly synthesized cardiolipins undergo remodeling, a process carried out by the enzyme tafazzin. A mutated tafazzin gene disrupts this post-synthetic remodeling and causes Barth syndrome (BTHS), an X-linked human disease (PMID: 16973164). BTHS patients seem to lack acyl specificity and consequently, many potential cardiolipin species can exist (PMID: 16226238).

Proteins
Phosphatidate cytidylyltransferase 2 (CDS2, O95674); Cardiolipin synthase (CRLS1, Q9UJA2); CDP-diacylglycerol--glycerol-3-phosphate 3-phosphatidyltransferase, mitochondrial (PGS1, Q32NB8); Glycerol-3-phosphate acyltransferase 1, mitochondrial (GPAM, Q9HCL2); Glycerol-3-phosphate dehydrogenase [NAD(+)], cytoplasmic (GPD1, P21695); Phosphatidylglycerophosphatase and protein-tyrosine phosphatase 1 (PTPMT1, Q8WUK0); 1-acyl-sn-glycerol-3-phosphate acyltransferase epsilon (AGPAT5, Q9NUQ2)

Metabolites
Anteisopentadecanoyl-CoA; CDP-DG(i-12:0/i-21:0); CDP-DG(i-13:0/a-15:0); CL(i-13:0/a-15:0/i-12:0/i-21:0); Coenzyme A; Cytidine monophosphate; Cytidine triphosphate; Dihydroxyacetone phosphate; Glycerol 3-phosphate; Hydrogen Ion; Isotridecanoyl-CoA; LPA(i-13:0/0:0); NAD; NADH; PA(i-13:0/a-15:0); PG(i-13:0/a-15:0); PGP(i-13:0/a-15:0); Phosphate; Pyrophosphate; Water

Steps
1. NADH + Dihydroxyacetone phosphate + Hydrogen Ion => NAD + Glycerol 3-phosphate; catalyst: Glycerol-3-phosphate dehydrogenase [NAD(+)], cytoplasmic (GPD1)
2. Isotridecanoyl-CoA + Glycerol 3-phosphate => Coenzyme A + LPA(i-13:0/0:0); catalyst: Glycerol-3-phosphate acyltransferase 1, mitochondrial (GPAM)
3. LPA(i-13:0/0:0) + Anteisopentadecanoyl-CoA => Coenzyme A + PA(i-13:0/a-15:0); catalyst: 1-acyl-sn-glycerol-3-phosphate acyltransferase epsilon (AGPAT5)
4. Cytidine triphosphate + PA(i-13:0/a-15:0) => CDP-DG(i-13:0/a-15:0) + Pyrophosphate; catalyst: Phosphatidate cytidylyltransferase 2 (CDS2); EC 2.7.7.41
5. CDP-DG(i-13:0/a-15:0) + Glycerol 3-phosphate => PGP(i-13:0/a-15:0) + Cytidine monophosphate; catalyst: CDP-diacylglycerol--glycerol-3-phosphate 3-phosphatidyltransferase, mitochondrial (PGS1); EC 2.7.8.5
6. PGP(i-13:0/a-15:0) + Water => PG(i-13:0/a-15:0) + Phosphate; catalyst: Phosphatidylglycerophosphatase and protein-tyrosine phosphatase 1 (PTPMT1)
7. CDP-DG(i-12:0/i-21:0) + PG(i-13:0/a-15:0) => Cytidine monophosphate + CL(i-13:0/a-15:0/i-12:0/i-21:0); catalyst: Cardiolipin synthase (CRLS1)

Linked pathways
Glycolysis via Dihydroxyacetone phosphate

References
PMID 16678169, PMID 21173190, PMID 22409430, PMID 18238778, PMID 16460752, PMID 24549054, PMID 7772607, PMID 14702039, PMID 17974005